# Cardiolipin Biosynthesis CL(i-12:0/a-25:0/a-13:0/a-25:0) (SMP0050760, PW051668)

Organism: Homo sapiens
Category: Disease

## Reactions
1. NADH + Dihydroxyacetone phosphate + Hydrogen Ion => NAD + Glycerol 3-phosphate; catalysed by Glycerol-3-phosphate dehydrogenase [NAD(+)], cytoplasmic (GPD1)
2. Isododecanoyl-CoA + Glycerol 3-phosphate => Coenzyme A + LPA(i-12:0/0:0); catalysed by Glycerol-3-phosphate acyltransferase 1, mitochondrial (GPAM)
3. LPA(i-12:0/0:0) + Anteisopentacosanoyl-CoA => Coenzyme A + PA(i-12:0/a-25:0); catalysed by 1-acyl-sn-glycerol-3-phosphate acyltransferase epsilon (AGPAT5)
4. PA(i-12:0/a-25:0) + Cytidine triphosphate => CDP-DG(i-12:0/a-25:0) + Pyrophosphate; catalysed by Phosphatidate cytidylyltransferase 2 (CDS2); EC 2.7.7.41
5. CDP-DG(i-12:0/a-25:0) + Glycerol 3-phosphate => Cytidine monophosphate + PGP(i-12:0/a-25:0); catalysed by CDP-diacylglycerol--glycerol-3-phosphate 3-phosphatidyltransferase, mitochondrial (PGS1); EC 2.7.8.5
6. Water + PGP(i-12:0/a-25:0) => PG(i-12:0/a-25:0) + Phosphate; catalysed by Phosphatidylglycerophosphatase and protein-tyrosine phosphatase 1 (PTPMT1)
7. PG(i-12:0/a-25:0) + CDP-DG(a-13:0/a-25:0) => CL(i-12:0/a-25:0/a-13:0/a-25:0) + Cytidine monophosphate; catalysed by Cardiolipin synthase (CRLS1)

## Linked pathways
Glycolysis via Dihydroxyacetone phosphate

## Proteins
Phosphatidate cytidylyltransferase 2 (CDS2, O95674); Cardiolipin synthase (CRLS1, Q9UJA2); CDP-diacylglycerol--glycerol-3-phosphate 3-phosphatidyltransferase, mitochondrial (PGS1, Q32NB8); Glycerol-3-phosphate acyltransferase 1, mitochondrial (GPAM, Q9HCL2); Glycerol-3-phosphate dehydrogenase [NAD(+)], cytoplasmic (GPD1, P21695); Phosphatidylglycerophosphatase and protein-tyrosine phosphatase 1 (PTPMT1, Q8WUK0); 1-acyl-sn-glycerol-3-phosphate acyltransferase epsilon (AGPAT5, Q9NUQ2)

## Metabolites
Anteisopentacosanoyl-CoA; CDP-DG(a-13:0/a-25:0); CDP-DG(i-12:0/a-25:0); CL(i-12:0/a-25:0/a-13:0/a-25:0); Coenzyme A; Cytidine monophosphate; Cytidine triphosphate; Dihydroxyacetone phosphate; Glycerol 3-phosphate; Hydrogen Ion; Isododecanoyl-CoA; LPA(i-12:0/0:0); NAD; NADH; PA(i-12:0/a-25:0); PG(i-12:0/a-25:0); PGP(i-12:0/a-25:0); Phosphate; Pyrophosphate; Water

## Description
Cardiolipin (CL) is an important component of the inner mitochondrial membrane where it constitutes about 20% of the total lipid composition. It is essential for the optimal function of numerous enzymes that are involved in mitochondrial energy metabolism. (Wikipedia) Cardiolipin biosynthesis occurs mainly in the mitochondria, but there also exists an alternative synthesis route for CDP-diacylglycerol that takes place in the endoplasmic reticulum. This second route may supplement this pathway. All membrane-localized enzymes are coloured dark green in the image. First, dihydroxyacetone phosphate (or glycerone phosphate) from glycolysis is used by the cytosolic enzyme glycerol-3-phosphate dehydrogenase [NAD(+)] to synthesize sn-glycerol 3-phosphate. Second, the mitochondrial outer membrane enzyme glycerol-3-phosphate acyltransferase esterifies an acyl-group to the sn-1 position of sn-glycerol 3-phosphate to form 1-acyl-sn-glycerol 3-phosphate (lysophosphatidic acid or LPA). Third, the enzyme 1-acyl-sn-glycerol-3-phosphate acyltransferase converts LPA into phosphatidic acid (PA or 1,2-diacyl-sn-glycerol 3-phosphate) by esterifying an acyl-group to the sn-2 position of the glycerol backbone. PA is then transferred to the inner mitochondrial membrane to continue cardiolipin synthesis. Fourth, magnesium-dependent phosphatidate cytidylyltransferase catalyzes the conversion of PA into CDP-diacylglycerol. Fifth, CDP-diacylglycerol--glycerol-3-phosphate 3-phosphatidyltransferase synthesizes phosphatidylglycerophosphate (PGP). Sixth, phosphatidylglycerophosphatase and protein-tyrosine phosphatase dephosphorylates PGP to form phosphatidylglycerol (PG). Last, cardiolipin synthase catalyzes the synthesis of cardiolipin by transferring a phosphatidyl group from a second CDP-diacylglycerol to PG. It requires a divalent metal cation cofactor. Newly synthesized cardiolipins undergo remodeling, a process carried out by the enzyme tafazzin. A mutated tafazzin gene disrupts this post-synthetic remodeling and causes Barth syndrome (BTHS), an X-linked human disease (PMID: 16973164). BTHS patients seem to lack acyl specificity and consequently, many potential cardiolipin species can exist (PMID: 16226238).

## References
PMID 16678169, PMID 21173190, PMID 22409430, PMID 18238778, PMID 16460752, PMID 24549054, PMID 7772607, PMID 14702039, PMID 17974005